GCA_006742065.1 (dienerlab/2026_strain_course): PWY2
Organism: an organism or community that the file does not name
4 reactions and 1 gene.

- 2 H2O2 => 2 H2O + O2 in the cytosol. hydrogen-peroxide:hydrogen-peroxide oxidoreductase (EC 1.11.1.6, 1.11.1.21), encoded by AP019716_1_937.
- H2O2 + Methanol => 2 H2O + Formaldehyde in the cytosol. methanol:hydrogen-peroxide oxidoreductase (EC 1.11.1.6, 1.11.1.21), encoded by AP019716_1_937.
- 3 O2 + 2 3-Hydroxyanthranilate => 3 H2O2 + Cinnavalininate in the cytosol. Hydorogen-peroxide:hydrogen-peroxide oxidoreductase (EC 1.11.1.6, 1.11.1.21), encoded by AP019716_1_937.
- 4 O2 + 2 3-Hydroxyanthranilate => 2 H+ + 2 H2O2 + Cinnavalininate + 2 O2- in the cytosol. Hydorogen-peroxide:hydrogen-peroxide oxidoreductase (EC 1.11.1.6, 1.11.1.21), encoded by AP019716_1_937.